One subsystem of ModelinRefCondition_mgdg183_6_9_12_c (bgoli/cbmpy-dev), a genome-scale metabolic model of an organism or community that the file does not name: 67 reactions.
The model file names no subsystems; reactions are grouped by the subsystem or pathway that their identifiers have in BiGG, VMH, KEGG or MetaCyc, so a group may be only a fragment of its pathway.

reaction | equation | compartment | EC | gene rule | PMID
thiamine kinase | ATP + Thiamin -> ADP + H+ + Thiamin monophosphate | cytosol | 2.7.1.89 | - | -
4-amino-4-deoxychorismate synthase | L-Glutamine + chorismate -> L-Glutamate + 4-amino-4-deoxychorismate | cytosol | 2.6.1.85 | - | -
4-aminobenzoate synthase | 4-amino-4-deoxychorismate -> H+ + Pyruvate + 4-Aminobenzoate | cytosol | 4.1.3.38 | - | -
1-deoxy-D-xylulose 5-phosphate synthase | H+ + Pyruvate + Glyceraldehyde 3-phosphate -> CO2 + 1-deoxy-D-xylulose 5-phosphate | cytosol | 2.2.1.7 | - | -
thiazole phosphate synthesis | ATP + L-Cysteine + 1-deoxy-D-xylulose 5-phosphate + L-Tyrosine -> H+ + CO2 + H2O + Diphosphate + AMP + L-Alanine + 4-Hydroxy-benzyl alcohol + 4-Methyl-5-(2-phosphoethyl)-thiazole | cytosol | - | - | -
thiamine-phosphate diphosphorylase | H+ + 4-Methyl-5-(2-phosphoethyl)-thiazole + 2-Methyl-4-amino-5-hydroxymethylpyrimidine diphosphate -> Diphosphate + Thiamin monophosphate | cytosol | 2.5.1.3 | - | -
8-amino-7-oxononanoate synthase | H+ + L-Alanine + Pimeloyl-CoA <-> CO2 + CoA + 8-Amino-7-oxononanoate | cytosol | 2.3.1.47 | - | -
Pyridoxine 5'-phosphate synthase | NAD+ + 1-deoxy-D-xylulose 5-phosphate + O-Phospho-4-hydroxy-L-threonine -> H+ + NADH + CO2 + 2 H2O + Phosphate + Pyridoxine 5'-phosphate | cytosol | - | - | -
1-deoxy-D-xylulose reductoisomerase | H+ + NADPH + 1-deoxy-D-xylulose 5-phosphate -> NADP+ + 2-C-methyl-D-erythritol 4-phosphate | cytosol | 1.1.1.267 | - | -
2-C-methyl-D-erythritol 4-phosphate cytidylyltransferase | H+ + CTP + 2-C-methyl-D-erythritol 4-phosphate -> Diphosphate + 4-(cytidine 5'-diphospho)-2-C-methyl-D-erythritol | cytosol | 2.7.7.60 | - | -
4-(cytidine 5'-diphospho)-2-C-methyl-D-erythritol kinase | ATP + 4-(cytidine 5'-diphospho)-2-C-methyl-D-erythritol -> ADP + H+ + 2-phospho-4-(cytidine 5'-diphospho)-2-C-methyl-D-erythritol | cytosol | 2.7.1.148 | - | -
2-C-methyl-D-erythritol 2,4-cyclodiphosphate synthase | 2-phospho-4-(cytidine 5'-diphospho)-2-C-methyl-D-erythritol -> CMP + 2-C-methyl-D-erythritol 2,4-cyclodiphosphate | cytosol | 4.6.1.12 | - | -
Glutamyl-tRNA synthetase | ATP + L-Glutamate + tRNA (Glu) -> Diphosphate + AMP + L-Glutamyl-tRNA(Glu) | cytosol | 6.1.1, 6.1.1.17, 6.1.1.24 | - | -
glutamyl-tRNA reductase | H+ + NADPH + L-Glutamyl-tRNA(Glu) -> NADP+ + L-Glutamate 1-semialdehyde + tRNA (Glu) | cytosol | 1.2.1.70 | - | -
gamma-glutamylcysteine synthetase | ATP + L-Glutamate + L-Cysteine -> ADP + H+ + Phosphate + gamma-L-Glutamyl-L-cysteine | cytosol | 6.3.2.2 | - | -
glutathione synthetase | ATP + Glycine + gamma-L-Glutamyl-L-cysteine -> ADP + H+ + Phosphate + Reduced glutathione | cytosol | 6.3.2.3 | - | -
dihydrofolate synthase | ATP + L-Glutamate + Dihydropteroate -> ADP + H+ + Phosphate + 7,8-Dihydrofolate | cytosol | 6.3.2.12, 6.3.2.17 | - | -
dihydrofolate reductase | H+ + NADPH + 7,8-Dihydrofolate <-> NADP+ + 5,6,7,8-Tetrahydrofolate | cytosol | 1.5.1.3 | - | -
aspartate 1-decarboxylase | H+ + L-Aspartate -> CO2 + beta-Alanine | cytosol | 4.1.1.11, 4.1.1.15 | - | -
pantothenate synthase | ATP + beta-Alanine + (R)-Pantoate -> H+ + Diphosphate + AMP + (R)-Pantothenate | cytosol | 6.3.2.1 | - | -
pantothenate kinase | ATP + (R)-Pantothenate -> ADP + H+ + D-4'-Phosphopantothenate | cytosol | 2.7.1.33 | - | -
dephospho-CoA kinase | ATP + Dephospho-CoA -> ADP + H+ + CoA | cytosol | 2.7.1.24 | - | -
isochorismate synthase | chorismate <-> Isochorismate | cytosol | 5.4.4.2 | - | -
2-succinyl-6-hydroxy-2,4-cyclohexadiene 1-carboxylate synthase | Isochorismate + Succinate semialdehyde-thiamin diphosphate anion -> Pyruvate + Thiamine diphosphate + 2-Succinyl-6-hydroxy-2,4-cyclohexadiene-1-carboxylate | cytosol | - | - | -
O-succinylbenzoate-CoA synthase | 2-Succinyl-6-hydroxy-2,4-cyclohexadiene-1-carboxylate -> H2O + o-Succinylbenzoate | cytosol | 4.2.1.113 | - | -
o-succinylbenzoate-CoA ligase | ATP + CoA + o-Succinylbenzoate -> Diphosphate + AMP + O-Succinylbenzoyl-CoA | cytosol | 6.2.1.26 | - | -
naphthoate synthase | O-Succinylbenzoyl-CoA -> CoA + 1,4-Dihydroxy-2-naphthoate | cytosol | 4.1.3.36 | - | -
2-oxoglutarate decarboxylase | H+ + 2-Oxoglutarate + Thiamine diphosphate -> CO2 + Succinate semialdehyde-thiamin diphosphate anion | cytosol | 4.1.1.71 | - | -
nicotinamide-nucleotide adenylyltransferase | ATP + H+ + NMN -> NAD+ + Diphosphate | cytosol | 2.7.7.1, 2.7.7.18 | - | -
Biotin synthase | S-Adenosyl-L-methionine + Dethiobiotin + Sulfur -> H+ + Biotin + 5'-Deoxyadenosine + L-Methionine | cytosol | 2.8.1.6 | - | -
isopentenyl-diphosphate D-isomerase | Isopentenyl diphosphate <-> Dimethylallyl diphosphate | cytosol | 5.3.3.2 | - | -
dimethylallyltranstransferase | Dimethylallyl diphosphate + Isopentenyl diphosphate -> Diphosphate + Geranyl diphosphate | cytosol | 2.5.1.1 | - | -
geranyltranstransferase | Isopentenyl diphosphate + Geranyl diphosphate -> Diphosphate + Farnesyl diphosphate | cytosol | 2.5.1.10 | - | -
Heme O synthase | H2O + Protoheme + Farnesyl diphosphate -> Diphosphate + Heme O | cytosol | 2.5.1.- | - | -
Heme A synthase | H2O + Heme O -> 4 H+ + Heme A | cytosol | 1.3 | - | -
Adenosyl cobinamide phosphate guanyltransferase | H+ + Adenosyl cobinamide phosphate + GTP -> Adenosine-GDP-cobinamide + Diphosphate | cytosol | 2.7.7.62 | - | -
Adenosylcobalamin 5'-phosphate synthase | Adenosine-GDP-cobinamide + N1-(alpha-D-ribosyl)-5,6-dimethylbenzimidazole -> H+ + Adenosylcobalamin + GMP | cytosol | 2.7.8.26 | - | -
NAD nucleosidase | NAD+ + H2O -> H+ + ADPribose + Nicotinamide | cytosol | 3.2.2.5, 3.2.2.6, 3.5.1.- | - | -
L-aspartate oxidase | O2 + L-Aspartate -> H+ + Hydrogen peroxide + Iminoaspartate | cytosol | 1.4.3.16 | - | -
quinolinate synthase | Iminoaspartate + Dihydroxyacetone phosphate -> 2 H2O + Phosphate + Quinolinate | cytosol | 2.5.1.72 | - | -
nicotinate-nucleotide diphosphorylase (carboxylating) | 2 H+ + 5-Phospho-alpha-D-ribose 1-diphosphate + Quinolinate -> CO2 + Diphosphate + Nicotinate D-ribonucleotide | cytosol | 2.4.2.19 | - | -
5-amino-6-(5-phosphoribosylamino)uracil reductase | H+ + NADPH + 5-Amino-6-(5'-phosphoribosylamino)uracil -> NADP+ + 5-Amino-6-(5'-phosphoribitylamino)uracil | cytosol | 1.1.1.193 | - | -
pyrimidine phosphatase | H2O + 5-Amino-6-(5'-phosphoribitylamino)uracil -> Phosphate + 4-(1-D-Ribitylamino)-5-aminouracil | cytosol | 3.1.3.-, 3.1.3.104 | - | -
riboflavin synthase | 3,4-dihydroxy-2-butanone 4-phosphate + 4-(1-D-Ribitylamino)-5-aminouracil -> 2 H2O + Phosphate + 6,7-Dimethyl-8-(1-D-ribityl)lumazine | cytosol | 2.5.1.78, 2.5.1.9 | - | -
riboflavin synthase(b) | 2 6,7-Dimethyl-8-(1-D-ribityl)lumazine -> Riboflavin + 4-(1-D-Ribitylamino)-5-aminouracil | cytosol | 2.5.1.9 | - | -
riboflavin kinase | ATP + Riboflavin -> ADP + H+ + FMN | cytosol | 2.7.1.26 | - | -
FMN adenylyltransferase | ATP + H+ + FMN -> Diphosphate + FAD | cytosol | 2.7.7.2 | - | -
3,4-Dihydroxy-2-butanone-4-phosphate synthase | D-Ribulose 5-phosphate -> H+ + 3,4-dihydroxy-2-butanone 4-phosphate + Formate | cytosol | 4.1.99.12 | - | -
phosphopantothenoylcysteine decarboxylase | H+ + N-((R)-4-Phosphopantothenoyl)-L-cysteine -> CO2 + Pantetheine 4'-phosphate | cytosol | 4.1.1.36 | - | -
3-methyl-2-oxobutanoate hydroxymethyltransferase | H2O + 3-Methyl-2-oxobutanoate + 5,10-Methylenetetrahydrofolate -> 5,6,7,8-Tetrahydrofolate + 2-Dehydropantoate | cytosol | 2.1.2.11 | - | -
2-dehydropantoate 2-reductase | H+ + NADPH + 2-Dehydropantoate -> NADP+ + (R)-Pantoate | cytosol | 1.1.1.169 | - | -
porphobilinogen synthase | 2 5-Amino-4-oxopentanoate -> H+ + 2 H2O + Porphobilinogen | cytosol | 4.2.1.24 | - | -
hydroxymethylbilane synthase | H2O + 4 Porphobilinogen -> 4 Ammonium + Hydroxymethylbilane | cytosol | 2.5.1.61, 4.3.1.8 | - | -
uroporphyrinogen-III synthase | Hydroxymethylbilane -> H2O + Uroporphyrinogen III | cytosol | 4.2.1.75 | - | -
uroporphyrinogen methyltransferase | 2 S-Adenosyl-L-methionine + Uroporphyrinogen III -> H+ + 2 S-Adenosyl-L-homocysteine + dihydrosirohydrochlorin | cytosol | 2.1.1.107 | - | -
uroporphyrinogen decarboxylase (uroporphyrinogen III) | 4 H+ + Uroporphyrinogen III -> 4 CO2 + Coproporphyrinogen III | cytosol | 4.1.1.37 | - | -
coproporphyrinogen oxidase (O2 required) | 2 H+ + O2 + Coproporphyrinogen III -> 2 CO2 + 2 H2O + Protoporphyrinogen IX | cytosol | 1.3.3.3 | - | -
protoporphyrinogen oxidase (aerobic) | 1.5 O2 + Protoporphyrinogen IX -> 3 H2O + Protoporphyrin | cytosol | 1.3.3.4 | - | -
Ferrochelatase | Fe2+ + Protoporphyrin -> 2 H+ + Protoheme | cytosol | 4.99.1.1 | - | -
Oxygen Independent coproporphyrinogen-III oxidase | 2 S-Adenosyl-L-methionine + Coproporphyrinogen III -> 2 CO2 + 2 5'-Deoxyadenosine + 2 L-Methionine + Protoporphyrinogen IX | cytosol | 1.3.98.3, 1.3.99.22 | - | -
pyridoxamine 5'-phosphate oxidase | O2 + H2O + Pyridoxamine 5'-phosphate -> Ammonium + Hydrogen peroxide + Pyridoxal 5'-phosphate | cytosol | 1.4.3.5 | - | -
Octaprenyl-hydroxybenzoate decarboxylase | H+ + 3-Octaprenyl-4-hydroxybenzoate -> CO2 + 2-Octaprenylphenol | cytosol | 4.1.1.98 | - | -
NAD kinase | ATP + NAD+ -> ADP + H+ + NADP+ | cytosol | 2.7.1.23 | - | -
adenosylcobyric acid synthase (glutamine-hydrolysing) | 4 ATP + 4 H2O + Adenosyl cobyrinate diamide + 4 L-Glutamine -> 4 ADP + 4 H+ + 4 Phosphate + 4 L-Glutamate + Adenosyl cobyrinate hexaamide, Adenosylcobyric acid | cytosol | 6.3.5.10 | - | -
GTP cyclohydrolase I | H2O + GTP -> H+ + Formate + 2-Amino-4-hydroxy-6-(erythro-1,2,3-trihydroxypropyl)dihydropteridine triphosphate | cytosol | 3.5.4.16 | - | -
Dihydroneopterin triphosphate pyrophosphatase | H2O + 2-Amino-4-hydroxy-6-(erythro-1,2,3-trihydroxypropyl)dihydropteridine triphosphate -> H+ + Diphosphate + Dihydroneopterin monophosphate | cytosol | 3.6.1.67 | - | -
Dihydroneopterin monophosphate dephosphorylase | H2O + Dihydroneopterin monophosphate -> Phosphate + Dihydroneopterin | cytosol | 3.6.1, 3.6.1.- | - | -

Subsystem: Cofactor and Prosthetic Group Biosynthesis